Folate biosynthesis - Bacillus amyloliquefaciens LFB112
KEGG pathway bamf00790
Organism: Bacillus amyloliquefaciens LFB112 (Prokaryotes > Bacteria > Bacilli > Bacillus)
The steps and any description are KEGG's general ones. This genome's genes are matched to them by orthology.
Class: Metabolism > Metabolism of cofactors and vitamins

Tetrahydrofolate biosynthesis, GTP => THF (module M00126, complete in this genome):
(1) GTP => Formamidopyrimidine nucleoside triphosphate. GTP + H2O <=> Formamidopyrimidine nucleoside triphosphate (R00428, EC 3.5.4.16). Catalysed by GTP cyclohydrolase IA: U722_11425.
(2) Formamidopyrimidine nucleoside triphosphate => 2,5-Diaminopyrimidine nucleoside triphosphate. Formamidopyrimidine nucleoside triphosphate + H2O <=> 2,5-Diaminopyrimidine nucleoside triphosphate + Formate (R05046, EC 3.5.4.16). Catalysed by GTP cyclohydrolase IA: U722_11425.
(3) 2,5-Diaminopyrimidine nucleoside triphosphate <=> 2,5-Diamino-6-(5'-triphosphoryl-3',4'-trihydroxy-2'-oxopentyl)-amino-4-oxopyrimidine (R05048, EC 3.5.4.16). Catalysed by GTP cyclohydrolase IA: U722_11425.
(4) 2,5-Diamino-6-(5'-triphosphoryl-3',4'-trihydroxy-2'-oxopentyl)-amino-4-oxopyrimidine => 7,8-Dihydroneopterin 3'-triphosphate. 7,8-Dihydroneopterin 3'-triphosphate + H2O <=> 2,5-Diamino-6-(5'-triphosphoryl-3',4'-trihydroxy-2'-oxopentyl)-amino-4-oxopyrimidine (R04639, EC 3.5.4.16). Catalysed by GTP cyclohydrolase IA: U722_11425.
(5) 7,8-Dihydroneopterin 3'-triphosphate => Dihydroneopterin phosphate. Reaction R04638. No gene is listed for this step.
(6) Dihydroneopterin phosphate => 7,8-Dihydroneopterin. Reaction R04621. No gene is listed for this step.
* Alternative to steps 5-6: 7,8-Dihydroneopterin 3'-triphosphate => 7,8-Dihydroneopterin. 7,8-Dihydroneopterin 3'-triphosphate + 3 H2O <=> 7,8-Dihydroneopterin + 3 Orthophosphate (R04620, EC 3.1.3.1). Catalysed by alkaline phosphatase: U722_04880; alkaline phosphatase D: U722_01510.
(7) 7,8-Dihydroneopterin => 6-(Hydroxymethyl)-7,8-dihydropterin. 7,8-Dihydroneopterin <=> Glycolaldehyde + 6-(Hydroxymethyl)-7,8-dihydropterin (R03504, EC 4.1.2.25). Catalysed by 7,8-dihydroneopterin aldolase/epimerase/oxygenase: U722_00470.
(8) 6-(Hydroxymethyl)-7,8-dihydropterin => 6-Hydroxymethyl-7,8-dihydropterin diphosphate. ATP + 6-(Hydroxymethyl)-7,8-dihydropterin <=> AMP + 6-Hydroxymethyl-7,8-dihydropterin diphosphate (R03503, EC 2.7.6.3). Catalysed by 2-amino-4-hydroxy-6-hydroxymethyldihydropteridine diphosphokinase: U722_00475.
(9) From the product of step 7: 6-(Hydroxymethyl)-7,8-dihydropterin => Dihydropteroate. 6-(Hydroxymethyl)-7,8-dihydropterin + 4-Aminobenzoate <=> Dihydropteroate + H2O (R03066, EC 2.5.1.15). Catalysed by dihydropteroate synthase: U722_00465.
(10) From the product of step 8: 6-Hydroxymethyl-7,8-dihydropterin diphosphate => Dihydropteroate. 6-Hydroxymethyl-7,8-dihydropterin diphosphate + 4-Aminobenzoate <=> Diphosphate + Dihydropteroate (R03067, EC 2.5.1.15). Catalysed by dihydropteroate synthase: U722_00465.
(11) Dihydropteroate => Dihydrofolate. ATP + Dihydropteroate + L-Glutamate <=> ADP + Orthophosphate + Dihydrofolate (R02237, EC 6.3.2.12, 6.3.2.17). Catalysed by dihydrofolate synthase / folylpolyglutamate synthase: U722_13625.
(12) Dihydrofolate <=> Tetrahydrofolate. Tetrahydrofolate + NAD+ <=> Dihydrofolate + NADH + H+ (R00936, EC 1.5.1.3). Catalysed by dihydrofolate reductase: U722_10920. Alternatively: Tetrahydrofolate + NADP+ <=> Dihydrofolate + NADPH + H+ (R00939, EC 1.5.1.3). Catalysed by dihydrofolate reductase: U722_10920.

PreQ1 biosynthesis, GTP => 7-Aminomethyl-7-deazaguanine (module M00988, complete in this genome):
(1) GTP => Formamidopyrimidine nucleoside triphosphate. Reaction R00428 (U722_11425), as in step 1 of module M00126.
(2) Formamidopyrimidine nucleoside triphosphate => 2,5-Diaminopyrimidine nucleoside triphosphate. Reaction R05046 (U722_11425), as in step 2 of module M00126.
(3) 2,5-Diaminopyrimidine nucleoside triphosphate => 2,5-Diamino-6-(5'-triphosphoryl-3',4'-trihydroxy-2'-oxopentyl)-amino-4-oxopyrimidine. Reaction R05048 (U722_11425), as in step 3 of module M00126.
(4) 2,5-Diamino-6-(5'-triphosphoryl-3',4'-trihydroxy-2'-oxopentyl)-amino-4-oxopyrimidine => 7,8-Dihydroneopterin 3'-triphosphate. Reaction R04639 (U722_11425), as in step 4 of module M00126.
(5) 7,8-Dihydroneopterin 3'-triphosphate => 6-Carboxy-5,6,7,8-tetrahydropterin. 7,8-Dihydroneopterin 3'-triphosphate + H2O <=> 6-Carboxy-5,6,7,8-tetrahydropterin + Acetaldehyde + Triphosphate (R09959, EC 4.1.2.50). Catalysed by 6-pyruvoyltetrahydropterin/6-carboxytetrahydropterin synthase: U722_07215.
(6) 6-Carboxy-5,6,7,8-tetrahydropterin => 7-Carboxy-7-carbaguanine. 6-Carboxy-5,6,7,8-tetrahydropterin <=> 7-Carboxy-7-carbaguanine + Ammonia (R10002, EC 4.3.99.3). Catalysed by 7-carboxy-7-deazaguanine synthase: U722_07220.
(7) 7-Carboxy-7-carbaguanine => 7-Cyano-7-carbaguanine. 2 ATP + Ammonia + 7-Carboxy-7-carbaguanine <=> 2 AMP + 2 Diphosphate + 7-Cyano-7-carbaguanine (R09978, EC 6.3.4.20). Catalysed by 7-cyano-7-deazaguanine synthase: U722_07210.
(8) 7-Cyano-7-carbaguanine => 7-Aminomethyl-7-carbaguanine. 7-Aminomethyl-7-carbaguanine + 2 NADP+ <=> 7-Cyano-7-carbaguanine + 2 NADPH + 2 H+ (R07605, EC 1.7.1.13). Catalysed by 7-cyano-7-deazaguanine reductase: U722_07225.

Molybdenum cofactor biosynthesis, GTP => molybdenum cofactor (module M00880, complete in this genome):
(1) GTP => (8S)-3',8-Cyclo-7,8-dihydroguanosine 5'-triphosphate. GTP + S-Adenosyl-L-methionine + Reduced acceptor <=> (8S)-3',8-Cyclo-7,8-dihydroguanosine 5'-triphosphate + 5'-Deoxyadenosine + L-Methionine + Acceptor (R09394, EC 4.1.99.22). Catalysed by GTP 3',8-cyclase: U722_18180.
(2) (8S)-3',8-Cyclo-7,8-dihydroguanosine 5'-triphosphate => Precursor Z. (8S)-3',8-Cyclo-7,8-dihydroguanosine 5'-triphosphate + H2O <=> Precursor Z + Diphosphate (R11372, EC 4.6.1.17). Catalysed by cyclic pyranopterin monophosphate synthase: U722_03185.
(3) Precursor Z => Molybdopterin. Precursor Z + 2 Thiocarboxy-[sulfur-carrier protein] <=> Molybdopterin + 2 Sulfur-carrier protein (R09395, EC 2.8.1.12). Catalysed by molybdopterin synthase catalytic subunit: U722_07485.
(4) Molybdopterin => Adenylated molybdopterin. ATP + Molybdopterin <=> Diphosphate + Adenylated molybdopterin (R09726, EC 2.7.7.75). Catalysed by molybdopterin adenylyltransferase: U722_14310.
(5) Adenylated molybdopterin => Molybdoenzyme molybdenum cofactor. Adenylated molybdopterin + Molybdate <=> Molybdoenzyme molybdenum cofactor + AMP + H2O (R09735, EC 2.10.1.1). Catalysed by molybdopterin molybdotransferase: U722_07475.

Further reactions:
* GTP => 2,5-Diamino-6-(5-phospho-D-ribosylamino)pyrimidin-4(3H)-one. GTP + 4 H2O <=> Formate + 2,5-Diamino-6-(5-phospho-D-ribosylamino)pyrimidin-4(3H)-one + 2 Orthophosphate (R00425, EC 3.5.4.25). Catalysed by 3,4-dihydroxy 2-butanone 4-phosphate synthase / GTP cyclohydrolase II: U722_11670.
* 7,8-Dihydroneopterin 3'-triphosphate => 6-Pyruvoyltetrahydropterin. 7,8-Dihydroneopterin 3'-triphosphate <=> 6-Pyruvoyltetrahydropterin + Triphosphate (R04286, EC 4.2.3.12). Catalysed by 6-pyruvoyltetrahydropterin/6-carboxytetrahydropterin synthase: U722_07215.
* 7,8-Dihydroneopterin => 7,8-Dihydroxanthopterin. 7,8-Dihydroneopterin + Oxygen <=> 7,8-Dihydroxanthopterin + Formate + Glycolaldehyde (R11037, EC 1.13.11.81). Catalysed by 7,8-dihydroneopterin aldolase/epimerase/oxygenase: U722_00470.
* 7,8-Dihydroneopterin <=> 7,8-Dihydromonapterin (R11073, EC 5.1.99.8). Catalysed by 7,8-dihydroneopterin aldolase/epimerase/oxygenase: U722_00470.
* Dihydrofolate <=> Folate. Dihydrofolate + NAD+ <=> Folate + NADH + H+ (R02235, EC 1.5.1.3). Catalysed by dihydrofolate reductase: U722_10920.
* Folate => Tetrahydrofolate. Tetrahydrofolate + 2 NAD+ <=> Folate + 2 NADH + 2 H+ (R00937, EC 1.5.1.3). Catalysed by dihydrofolate reductase: U722_10920.
* Tetrahydrofolate <=> THF-L-glutamate. ATP + Tetrahydrofolate + L-Glutamate <=> ADP + Orthophosphate + THF-L-glutamate (R00942, EC 6.3.2.17). Catalysed by dihydrofolate synthase / folylpolyglutamate synthase: U722_13625.
* Folate => Tetrahydrofolate. Tetrahydrofolate + 2 NADP+ <=> Folate + 2 NADPH + 2 H+ (R00940, EC 1.5.1.3). Catalysed by dihydrofolate reductase: U722_10920.
* Dihydrofolate <=> Folate. Dihydrofolate + NADP+ <=> Folate + NADPH + H+ (R02236, EC 1.5.1.3). Catalysed by dihydrofolate reductase: U722_10920.
* 7,8-Dihydrobiopterin => Tetrahydrobiopterin. Tetrahydrobiopterin + NADP+ <=> 7,8-Dihydrobiopterin + NADPH + H+ (R11765, EC 1.5.1.3). Catalysed by dihydrofolate reductase: U722_10920.
* Molybdoenzyme molybdenum cofactor => Guanylyl molybdenum cofactor. Molybdoenzyme molybdenum cofactor + GTP <=> Guanylyl molybdenum cofactor + Diphosphate (R11581, EC 2.7.7.77). Catalysed by molybdenum cofactor guanylyltransferase: U722_07465.
* Molybdoenzyme molybdenum cofactor => Cytidylyl molybdenum cofactor. Molybdoenzyme molybdenum cofactor + CTP <=> Cytidylyl molybdenum cofactor + Diphosphate (R11582, EC 2.7.7.76). Catalysed by molybdenum cofactor cytidylyltransferase: U722_19720.
* Chorismate => 4-Amino-4-deoxychorismate. Chorismate + 2 L-Glutamine + H2O <=> 4-Amino-4-deoxychorismate + 2 L-Glutamate + Ammonia (R12939, EC 2.6.1.123). Catalysed by 4-amino-4-deoxychorismate synthase (2-amino-4-deoxychorismate-forming) component II: U722_00455; 4-amino-4-deoxychorismate synthase (2-amino-4-deoxychorismate-forming) component I: U722_00450.
* THF-polyglutamate <=> THF-polyglutamate. ATP + THF-polyglutamate(n) + L-Glutamate <=> ADP + Orthophosphate + THF-polyglutamate(n+1) (R04241, EC 6.3.2.17). Catalysed by dihydrofolate synthase / folylpolyglutamate synthase: U722_13625.

Modules complete in this genome:
* Tetrahydrofolate biosynthesis, GTP => THF (M00126)
* Molybdenum cofactor biosynthesis, GTP => molybdenum cofactor (M00880)
* PreQ1 biosynthesis, GTP => 7-Aminomethyl-7-deazaguanine (M00988)
